One subsystem of AGORA2 Salmonella enterica subsp enterica serovar Newport str CVM 19470, a genome-scale metabolic model of Salmonella enterica subsp enterica serovar Newport str CVM 19470, version 2.01: 13 reactions and 23 genes.

1. Alanyl Aminopeptidase (Cys-Gly), EC 3.4.11.1, 3.4.11.2, 3.4.11.23, 3.4.13.-, 3.4.13.18
   L-cysteinylglycine + H2O → L-cysteine + Glycine  (cytosol)
   Genes: (SEEN470_RS27155 or WP_001018214.1) or SEEN470_RS39615 or SEEN470_RS31830 or SEEN470_RS43230 or SEEN470_RS26365 or SEEN470_RS37720 or (SEEN470_RS26365 or SEEN470_RS36275)

2. Gamma-Glutamylcysteine Synthetase, EC 6.3.2.2
   ATP + L-cysteine + L-glutamate → ADP + gamma-L-Glutamyl-L-cysteine + H+ + phosphate  (cytosol)
   Genes: WP_000611821.1 or WP_001196909.1 or SEEN470_RS32115

3. Glutathione Synthetase, EC 6.3.2.3
   ATP + gamma-L-Glutamyl-L-cysteine + Glycine → ADP + Reduced glutathione + H+ + phosphate  (cytosol)
   Genes: WP_000593248.1 or SEEN470_RS28275

4. Glutathione: 15-HPETE oxidoreductase
   15(S)-HPETE(1-) + 2 Reduced glutathione ⇌ Oxidized glutathione + H2O + (15S)-15-Hydroxy-5,8,11-cis-13-trans-eicosatetraenoate  (cytosol)
   Genes: WP_001181571.1 or SEEN470_RS32415

5. glutathione disulfide reductase, EC 1.8.1.7
   2 Reduced glutathione + NADP+ ⇌ Oxidized glutathione + H+ + NADPH  (cytosol)
   Genes: SEEN470_RS30765

6. Glutathione Peroxidase, EC 1.11.1.9
   2 Reduced glutathione + Hydrogen peroxide → Oxidized glutathione + 2 H2O  (cytosol)
   Genes: (WP_001181571.1 or SEEN470_RS32415) or (WP_001181571.1 or SEEN470_RS32415)

7. Glutathione:poly(4-glutamyl-cysteinyl)glycine 4-glutamylcysteinyltransferase
   (gamma-Glutamylcysteine)n-glycine + Reduced glutathione ⇌ [Glu(-Cys)]n+1-Gly + Glycine  (cytosol)
   Genes: WP_000805094.1

8. (5-L-Glutamyl)-L-Amino-Acid 5-Glutamyltransferase (Cyclizing), EC 2.3.2.4
   gamma-L-Glutamyl-L-cysteine → 5-oxoprolinate + L-cysteine  (cytosol)
   Genes: WP_001219167.1

9. 5-Oxoproline Amidohydrolase (ATP-Hydrolysing) (Ir), EC 3.5.2.9
   5-oxoprolinate + ATP + 2 H2O → ADP + L-glutamate + H+ + phosphate  (cytosol)
   Genes: SEEN470_RS28190 or WP_000105552.1

10. (5-Glutamyl)-peptide:amino-acid 5-glutamyltransferase, EC 2.3.2.2
   L-3-Cyanoalanine + L-glutamate + H+ ⇌ gamma-Glutamyl-beta-cyanoalanine + H2O  (cytosol)
   Genes: SEEN470_RS30545

11. (5-Glutamyl)-peptide:amino-acid 5-glutamyltransferase, EC 2.3.2.2
   L-3-Cyanoalanine + L-glutamate + 2 H+ → gamma-Glutamyl-3-aminopropiononitrile + CO2 + H2O  (cytosol)
   Genes: SEEN470_RS30545

12. Gamma-glutamyltransferase, EC 2.3.2.2
   L-cysteinylglycine + L-glutamate → Reduced glutathione + H2O  (cytosol)
   Genes: SEEN470_RS30545

13. trypanothione:hydroperoxide oxidoreductase
   N1,N8-Bis(glutathionyl)spermidine + Hydroperoxide ⇌ H2O + ROH + Trypanothione disulfide  (cytosol)
   Genes: WP_000152297.1 or WP_001068686.1

Subsystem: Glutathione metabolism